Citrobacter_youngae_Metacyc (JunGeng/Microbiota-D3): genome-scale metabolic model of Citrobacter youngae (continued)
- L-citrulline degradation: 2, 3
- CMP phosphorylation: 2, 3
- superoxide radicals degradation: 2, 4
- tunicamycin biosynthesis: 2, 2
- L-valine degradation I: 2, 2
- L-leucine biosynthesis: 2, 3
- L-isoleucine degradation I: 2, 2
- ethylene glycol biosynthesis (engineered): 2, 2
- 3-dehydroquinate biosynthesis II (archaea): 2, 5
- grixazone biosynthesis: 2, 5
- norspermidine biosynthesis: 2, 5
- spermidine biosynthesis II: 2, 5
- ectoine biosynthesis: 2, 5
- L-glutamate degradation II: 2, 2
- L-asparagine degradation III (mammalian): 2, 3
- nitric oxide biosynthesis II (mammals): 2, 2
- putrescine biosynthesis II: 2, 3
- putrescine biosynthesis I: 2, 3
- L-arginine degradation IV (arginine decarboxylase/agmatine deiminase pathway): 2, 3
- L-arginine degradation III (arginine decarboxylase/agmatinase pathway): 2, 3
- aminopropanol phosphate biosynthesis II: 2, 5
- putrescine degradation I: 2, 3
- pyruvate fermentation to ethanol III: 2, 3
- pyruvate fermentation to ethanol I: 2, 3
- ethanol degradation II: 2, 2
- ethanol degradation I: 2, 3
- L-alanine degradation I: 2, 3
- L-threonine degradation II: 2, 4
- sulfate activation for sulfonation: 2, 3
- assimilatory sulfate reduction III: 2, 4
- assimilatory sulfate reduction I: 2, 3
- adenine and adenosine salvage I: 2, 3
- adenine and adenosine salvage II: 2, 2
- autoinducer AI-2 biosynthesis II (Vibrio): 2, 2
- autoinducer AI-2 biosynthesis I: 2, 2
- 4-aminobenzoate biosynthesis: 2, 3
- L-cysteine biosynthesis I: 2, 4
- N-acetylneuraminate and N-acetylmannosamine degradation I: 2, 2
- acyl carrier protein metabolism: 2, 3
- methyl tert-butyl ether degradation: 2, 4
- ethylmalonyl-CoA pathway: 2, 4
- polyhydroxybutanoate biosynthesis: 2, 4
- acetyl-CoA fermentation to butanoate II: 2, 4
- pyruvate fermentation to acetone: 2, 4
- ketogenesis: 2, 4
- acetoacetate degradation (to acetyl CoA): 2, 4
- pyruvate fermentation to (S)-acetoin: 2, 6
- methanogenesis from acetate: 2, 8
- pyruvate fermentation to acetate IV: 2, 8
- acetate and ATP formation from acetyl-CoA I: 2, 8
- L-threonine degradation IV: 2, 4
- lipoate biosynthesis and incorporation I: 2, 2
- lipoate biosynthesis and incorporation II: 2, 2
- gamma-glutamyl cycle: 2, 7
- lipoprotein posttranslational modification: 2, 2
- di-trans,poly-cis-undecaprenyl phosphate biosynthesis: 2, 4
- mupirocin biosynthesis: 2, 2
- fatty acid biosynthesis initiation III: 2, 3
- superpathway of fatty acid biosynthesis initiation (E. coli): 2, 4
- fatty acid biosynthesis initiation II: 2, 4
- aminopropanol phosphate biosynthesis I: 2, 2
- 4-hydroxyphenylacetate degradation: 2, 2
- (Kdo)2-lipid A biosynthesis I: 2, 2
- L-aspartate degradation II: 2, 2
- lipoate salvage I: 2, 1
- hydrogen production V: 2, 10
- Fe(II) oxidation: 2, 15
- formate to nitrite electron transfer: 2, 10
- L-selenocysteine biosynthesis II (archaea and eukaryotes): 2, 2
- NAD salvage pathway IV (from nicotinamide riboside): 2, 1
- L-carnitine degradation III: 2, 4
- N-end rule pathway I (prokaryotic): 2, 1
- oxidized GTP and dGTP detoxification: 2, 1
- nitrate reduction VIIIb (dissimilatory): 2, 4
- NADH to cytochrome bo oxidase electron transfer II: 2, 5
- NADH to cytochrome bd oxidase electron transfer II: 2, 5
- aerobic respiration II (cytochrome c) (yeast): 2, 5
- NAD/NADP-NADH/NADPH mitochondrial interconversion (yeast): 2, 2
- glycerol-3-phosphate to cytochrome bo oxidase electron transfer: 2, 5
- D-lactate to cytochrome bo oxidase electron transfer: 2, 5
- pyruvate to cytochrome bo oxidase electron transfer: 2, 5
- NADH to cytochrome bo oxidase electron transfer I: 2, 18
- succinate to cytochrome bo oxidase electron transfer: 2, 8
- phenylpropanoid biosynthesis: 2, 1
- glycerol-3-phosphate to hydrogen peroxide electron transport: 2, 4
- NADH to hydrogen peroxide electron transfer: 2, 14
- aerobic respiration I (cytochrome c): 2, 18
- aerobic respiration III (alternative oxidase pathway): 2, 18
- NADH to cytochrome bd oxidase electron transfer I: 2, 18
- pyruvate fermentation to acetate V: 2, 4
- pyruvate to cytochrome bd oxidase electron transfer: 2, 5
- formate to trimethylamine N-oxide electron transfer: 2, 11
- formate to dimethyl sulfoxide electron transfer: 2, 14
- nitrate reduction III (dissimilatory): 2, 14
- hydrogen to trimethylamine N-oxide electron transfer: 2, 6
- NADH to trimethylamine N-oxide electron transfer: 2, 15
- hydrogen to dimethyl sulfoxide electron transfer: 2, 9
- hydrogen to fumarate electron transfer: 2, 8
- glycerol-3-phosphate to fumarate electron transfer: 2, 7
- NADH to fumarate electron transfer: 2, 17
- nitrate reduction IX (dissimilatory): 2, 8
- nitrate reduction VIII (dissimilatory): 2, 18
- NADH to dimethyl sulfoxide electron transfer: 2, 18
- succinate to cytochrome bd oxidase electron transfer: 2, 8
- D-xylose degradation I: 2, 2
- xanthine and xanthosine salvage: 2, 4
- teichuronic acid biosynthesis (B. subtilis 168): 2, 2
- UDP-N-acetyl-alpha-D-mannosaminouronate biosynthesis: 2, 2
- ethylene biosynthesis III (microbes): 2, 4
- glycogen biosynthesis III (from alpha-maltose 1-phosphate): 2, 2
- trehalose biosynthesis I: 2, 2
- hydroxymethylpyrimidine salvage: 2, 2
- 4-amino-2-methyl-5-diphosphomethylpyrimidine biosynthesis: 2, 2
- NAD phosphorylation and transhydrogenation: 2, 3
- L-cysteine biosynthesis IX (Trichomonas vaginalis): 2, 2
- thiamine salvage II: 2, 2
- lactose and galactose degradation I: 2, 6
- N-acetyl-D-galactosamine degradation: 2, 6
- D-galactosamine and N-acetyl-D-galactosamine degradation: 2, 6
- chitin biosynthesis: 2, 2
- cardiolipin biosynthesis II: 2, 4
- phosphatidylglycerol biosynthesis I (plastidic): 2, 4
- phosphatidylglycerol biosynthesis II (non-plastidic): 2, 4
- peptidoglycan biosynthesis I (meso-diaminopimelate containing): 2, 2
- beta-(1,4)-mannan degradation: 2, 2
- beta-1,4-D-mannosyl-N-acetyl-D-glucosamine degradation: 2, 2
- 1,5-anhydrofructose degradation: 2, 2
- D-sorbitol biosynthesis I: 2, 3
- crotonyl-CoA/ethylmalonyl-CoA/hydroxybutyryl-CoA cycle (engineered): 2, 2
- formate assimilation into 5,10-methylenetetrahydrofolate: 2, 1
- L-glutamate degradation VI (to pyruvate): 2, 3
- mannitol biosynthesis: 2, 3
- bis(guanylyl molybdenum cofactor) biosynthesis: 2, 1
- autoinducer CAI-1 biosynthesis: 1, 1
- hydrogen sulfide biosynthesis II (mammalian): 1, 6
- L-lactaldehyde degradation (anaerobic): 1, 4
- L-rhamnose degradation II: 1, 1
- Kdo transfer to lipid IVA II: 1, 1
- salicylate biosynthesis I: 1, 2
- L-gulonate degradation: 1, 2
- [2Fe-2S] iron-sulfur cluster biosynthesis: 1, 1
- histamine biosynthesis: 1, 1
- heme a biosynthesis: 1, 1
- 6-hydroxymethyl-dihydropterin diphosphate biosynthesis V (Pyrococcus): 1, 1
- guanine and guanosine salvage II: 1, 2
- guanine and guanosine salvage III: 1, 1
- drosopterin and aurodrosopterin biosynthesis: 1, 1
- threo-tetrahydrobiopterin biosynthesis: 1, 1
- erythro-tetrahydrobiopterin biosynthesis II: 1, 1
- erythro-tetrahydrobiopterin biosynthesis I: 1, 1
- glutathionylspermidine biosynthesis: 1, 2
- ipsdienol biosynthesis: 1, 1
- (3R)-linalool biosynthesis: 1, 1
- viridicatumtoxin biosynthesis: 1, 1
- linalool biosynthesis I: 1, 1
- (3S)-linalool biosynthesis: 1, 1
- geranyl diphosphate biosynthesis: 1, 1
- L-ascorbate degradation IV: 1, 1
- folate polyglutamylation: 1, 1
- glycine betaine degradation II (mammalian): 1, 1
- glycine biosynthesis I: 1, 1
- glycerol degradation III: 1, 3
- L-glutamate biosynthesis III: 1, 5
- glutathione biosynthesis: 1, 1
- ammonia assimilation cycle I: 1, 1
- ammonia assimilation cycle II: 1, 1
- L-glutamine biosynthesis I: 1, 1
- nitrate reduction II (assimilatory): 1, 1
- L-glutamine degradation I: 1, 3
- cyanidin 3,7-diglucoside polyacylation biosynthesis: 1, 1
- beta-D-glucuronide and D-glucuronate degradation: 1, 1
- violdelphin biosynthesis: 1, 1
- chitin degradation I (archaea): 1, 1
- D-gluconate degradation: 1, 2
- sorbitol biosynthesis II: 1, 2
- trehalose degradation IV: 1, 2
- D-glucarate degradation II: 1, 2
- beta-D-galactosaminyl-(1rarr3)-N-acetyl-alpha-D-galactosamine biosynthesis: 1, 1
- Escherichia coli serotype O86 O-antigen biosynthesis: 1, 1
- glycolate and glyoxylate degradation I: 1, 2
- 2-O-alpha-mannosyl-D-glycerate degradation: 1, 2
- GDP-L-fucose biosynthesis I (from GDP-D-mannose): 1, 2
- GDP-D-perosamine biosynthesis: 1, 2
- GDP-mycosamine biosynthesis: 1, 2
- GDP-L-colitose biosynthesis: 1, 2
- GDP-D-rhamnose biosynthesis: 1, 2
- L-galactonate degradation: 1, 1
- cyanate degradation: 1, 1
- pectin degradation II: 1, 1
- D-galactonate degradation: 1, 1
- D-galactarate degradation II: 1, 1
- felinine and 3-methyl-3-sulfanylbutan-1-ol biosynthesis: 1, 2
- glutathione-mediated detoxification I: 1, 2
- D-serine degradation: 1, 2
- L-cysteine degradation II: 1, 2
- L-serine degradation: 1, 2
- L-cysteine biosynthesis III (from L-homocysteine): 1, 2
- hypoglycin biosynthesis: 1, 2
- sucrose degradation I (sucrose phosphotransferase): 1, 2
- sucrose degradation VII (sucrose 3-dehydrogenase): 1, 2
- methyl phomopsenoate biosynthesis: 1, 1
- monoacylglycerol metabolism (yeast): 1, 1
- GDP-D-glycero-alpha-D-manno-heptose biosynthesis: 1, 2
- pyruvate fermentation to acetate VIII: 1, 1
- tRNA-uridine 2-thiolation (thermophilic bacteria): 1, 1
- tRNA-uridine 2-thiolation (mammalian mitochondria): 1, 1
- tRNA-uridine 2-thiolation (cytoplasmic): 1, 1
- L-alanine biosynthesis III: 1, 1
- taurine degradation IV: 1, 1
- fatty acid beta-oxidation III (unsaturated, odd number): 1, 2
- guanylyl molybdenum cofactor biosynthesis: 1, 1
- DIBOA-glucoside biosynthesis: 1, 1
- demethylmenaquinol-8 biosynthesis I: 1, 1
- pyruvate fermentation to acetoin III: 1, 1
- alginate degradation: 1, 1
- ribitol degradation: 1, 2
- pyrimidine nucleobases salvage II: 1, 1
- hydrogen sulfide biosynthesis I: 1, 1
- UTP and CTP dephosphorylation II: 1, 1
- polybrominated dihydroxylated diphenyl ethers biosynthesis: 1, 1
- spongiadioxin C biosynthesis: 1, 1
- polybrominated phenols biosynthesis: 1, 1
- p-HBAD biosynthesis: 1, 1
- 4-hydroxybenzoate biosynthesis II (bacteria): 1, 1
- bacilysin biosynthesis: 1, 2
- L-tyrosine biosynthesis II: 1, 2
- salinosporamide A biosynthesis: 1, 2
- L-tyrosine biosynthesis III: 1, 2
- L-phenylalanine biosynthesis II: 1, 2
- allantoin degradation IV (anaerobic): 1, 2
- guadinomine B biosynthesis: 1, 2
- phospholipid remodeling (phosphatidylethanolamine, yeast): 1, 1
- methanol oxidation to formaldehyde IV: 1, 1
- L-proline degradation: 1, 1
- ethylene biosynthesis II (microbes): 1, 1
- L-arginine degradation I (arginase pathway): 1, 1
- L-valine degradation II: 1, 1
- L-leucine degradation IV (Stickland reaction): 1, 2
- L-leucine degradation III: 1, 2
- L-isoleucine biosynthesis V: 1, 1
- L-isoleucine degradation II: 1, 1
- lactose degradation III: 1, 1
- superpathway of L-aspartate and L-asparagine biosynthesis: 1, 2
- L-asparagine degradation I: 1, 2
- L-asparagine biosynthesis II: 1, 2
- L-arginine degradation V (arginine deiminase pathway): 1, 1
- spermidine biosynthesis III: 1, 2
- arginine dependent acid resistance: 1, 2
- 4-hydroxy-2(1H)-quinolone biosynthesis: 1, 2
- acridone alkaloid biosynthesis: 1, 2
- adenosine nucleotides degradation III: 1, 2
- putrescine degradation IV: 1, 2
- putrescine degradation V: 1, 2
- melibiose degradation: 1, 1
- acetaldehyde biosynthesis I: 1, 1
- pyruvate fermentation to ethanol II: 1, 1
- L-alanine degradation III: 1, 2
- L-alanine biosynthesis II: 1, 2
- plastoquinol-9 biosynthesis II: 1, 1
- ubiquinol-9 biosynthesis (prokaryotic): 1, 1
- menaquinol-8 biosynthesis: 1, 1
- fatty acid beta-oxidation (peroxisome, yeast): 1, 2
- 5-nitroanthranilate degradation: 1, 2
- N-acetylneuraminate and N-acetylmannosamine degradation II: 1, 1
- phosphate acquisition: 1, 1
- acyl carrier protein activation: 1, 2
- crotonate fermentation (to acetate and cyclohexane carboxylate): 1, 3
- 2-methylpropene degradation: 1, 3
- glutaryl-CoA degradation: 1, 3
- pyruvate fermentation to butanol II (engineered): 1, 3
- isopropanol biosynthesis (engineered): 1, 3
- pyruvate fermentation to hexanol (engineered): 1, 3
- pyruvate fermentation to butanoate: 1, 3
- pyruvate fermentation to butanol I: 1, 3
- pyruvate fermentation to (R)-acetoin I: 1, 5
- pyruvate fermentation to (R)-acetoin II: 1, 5
- glycine degradation (Stickland reaction): 1, 5
- ethanol degradation III: 1, 1
- cis-genanyl-CoA degradation: 1, 1
- acetate conversion to acetyl-CoA: 1, 1
- ethanol degradation IV: 1, 1
- triethylamine degradation: 1, 3
- 2-aminoethylphosphonate degradation I: 1, 3
- 8-amino-7-oxononanoate biosynthesis III: 1, 1
- lipoate biosynthesis and incorporation III (Bacillus): 1, 1
- 2-oxoisovalerate decarboxylation to isobutanoyl-CoA: 1, 1
- 5-hydroxymethylfurfural degradation: 1, 1
- S-methyl-5-thio-alpha-D-ribose 1-phosphate degradation I: 1, 1
- phenazine-1-carboxylate biosynthesis: 1, 1
- octaprenyl diphosphate biosynthesis: 1, 1
- uracil degradation III: 1, 1
- trehalose degradation VI (periplasmic): 1, 1
- myo-inositol degradation I: 1, 1
- indole-3-acetate biosynthesis VI (bacteria): 1, 1
- L-tryptophan degradation VIII (to tryptophol): 1, 1
- succinate fermentation to butanoate: 1, 1
- NADH repair: 1, 1
- androstenedione degradation: 1, 1
- phthiocerol biosynthesis: 1, 1
- palmitoleate biosynthesis II (plants and bacteria): 1, 1
- vitamin B6 degradation: 1, 1
- L-aspartate degradation I: 1, 1
- L-aspartate biosynthesis: 1, 1
- thiamine diphosphate biosynthesis I (E. coli): 1, 1
- candicidin biosynthesis: 1, 2
- lipoate salvage II: 1, 1
- acetone degradation III (to propane-1,2-diol): 1, 2
- xyloglucan degradation II (exoglucanase): 1, 2
- fatty acid biosynthesis (plant mitochondria): 1, 1
- vancomycin resistance II: 1, 1
- betalamic acid biosynthesis: 1, 1
- tetrathionate reduction I (to thiosulfate): 1, 3
- rhamnogalacturonan type I degradation II (bacteria): 1, 1
- nitrate reduction IV (dissimilatory): 1, 2
- glycine biosynthesis II: 1, 1
- triacylglycerol degradation: 1, 1
- L-serine biosynthesis II: 1, 1
- thioredoxin pathway: 1, 1
- gallate biosynthesis: 1, 1
- quinate degradation II: 1, 1
- quinate degradation I: 1, 1
- malonate decarboxylase activation: 1, 1
- NAD biosynthesis III (from nicotinamide): 1, 1
- acetan biosynthesis: 1, 1
- xanthan biosynthesis: 1, 1
- juvenile hormone III biosynthesis I: 1, 1
- L-tryptophan degradation XI (mammalian, via kynurenine): 1, 1
- oleate biosynthesis IV (anaerobic): 1, 1
- rosmarinic acid biosynthesis II: 1, 1
- guanosine nucleotides degradation II: 1, 1
- glutathione-mediated detoxification II: 1, 1
- glutathione degradation (DUG pathway - yeast): 1, 4
- NAD salvage pathway III (to nicotinamide riboside): 1, 1
- glutathione-glutaredoxin redox reactions: 1, 1
- choline biosynthesis I: 1, 1
- limonene degradation III (to perillate): 1, 12
- 8-amino-7-oxononanoate biosynthesis II: 1, 1
- cis-zeatin biosynthesis: 1, 1
- cyclopropane fatty acid (CFA) biosynthesis: 1, 2
- formaldehyde oxidation II (glutathione-dependent): 1, 1
- capsiconiate biosynthesis: 1, 1
- itaconate biosynthesis II: 1, 1
- 3-methylbutanol biosynthesis (engineered): 1, 1
- phosphopantothenate biosynthesis III (archaebacteria): 1, 2
- L-lysine degradation II (L-pipecolate pathway): 1, 2
- L-lysine biosynthesis IV: 1, 2
- L-lysine degradation V: 1, 2
- L-lysine biosynthesis V: 1, 2
- L-lysine degradation XI (mammalian): 1, 2
- fructose degradation: 1, 1
- superpathway of glycolysis, pyruvate dehydrogenase, TCA, and glyoxylate bypass: 1, 2
- L-glutamine degradation II: 1, 3
- L-glutamate biosynthesis I: 1, 3
- ATP biosynthesis: 1, 8
- adenosylcobalamin salvage from cobalamin: 1, 2
- cobalamin salvage (eukaryotic): 1, 2
- meso-butanediol biosynthesis I: 1, 1
- L-asparagine biosynthesis I: 1, 1
- D-malate degradation: 1, 1
- L-malate degradation II: 1, 2
- methylglyoxal degradation IV: 1, 1
- glycerol-3-phosphate shuttle: 1, 1
- L-phenylalanine degradation VI (Stickland reaction): 1, 3
- L-phenylalanine degradation II (anaerobic): 1, 3
- L-phenylalanine degradation III: 1, 3
- L-phenylalanine degradation IV (mammalian, via side chain): 1, 3
- nitrate reduction I (denitrification): 1, 2
- nitrate reduction VII (denitrification): 1, 2
- IM-2 type gamma-butyrolactones biosynthesis: 1, 2
- D-threonate degradation: 1, 1
- jasmonoyl-L-isoleucine inactivation: 1, 1
- thiosulfate disproportionation III (quinone): 1, 5
- roseoflavin biosynthesis: 1, 1
- oleandomycin activation/inactivation: 1, 4
- D-arabitol degradation: 1, 1
- heme b biosynthesis IV (Gram-positive bacteria): 1, 1
- urea degradation II: 1, 3
- pyrimidine nucleobases salvage I: 1, 1
- UDP-alpha-D-glucuronate biosynthesis (from UDP-glucose): 1, 1
- colanic acid building blocks biosynthesis: 1, 2
- superpathway of UDP-glucose-derived O-antigen building blocks biosynthesis: 1, 2
- UDP-alpha-D-galactose biosynthesis: 1, 2
- mycolyl-arabinogalactan-peptidoglycan complex biosynthesis: 1, 2
- UDP-N-acetyl-D-galactosamine biosynthesis I: 1, 1
- L-homomethionine biosynthesis: 1, 1
- dimethylsulfoniopropanoate biosynthesis III (algae): 1, 1
- atrazine degradation I (aerobic): 1, 1
- rosmarinic acid biosynthesis I: 1, 2
- L-tyrosine degradation V (Stickland reaction): 1, 2
- 4-hydroxybenzoate biosynthesis I (eukaryotes): 1, 2
- (S)-reticuline biosynthesis I: 1, 2
- atromentin biosynthesis: 1, 2
- L-tyrosine degradation IV (to 4-methylphenol): 1, 2
- L-tyrosine degradation III: 1, 2
- 4-hydroxyphenylpyruvate biosynthesis: 1, 2
- L-tyrosine degradation I: 1, 2
- L-tyrosine degradation II: 1, 2
- rutin degradation: 1, 2
- sucrose degradation V (sucrose alpha-glucosidase): 1, 1
- L-ornithine degradation II (Stickland reaction): 1, 1
- L-arginine degradation VI (arginase 2 pathway): 1, 1
- trehalose biosynthesis III: 1, 1
- trehalose biosynthesis II: 1, 1
- PRPP biosynthesis: 1, 1
- L-threonine biosynthesis: 1, 1
- glycine biosynthesis IV: 1, 1
- L-threonine degradation III (to methylglyoxal): 1, 3
- L-threonine degradation V: 1, 2
- thiosulfate disproportionation IV (rhodanese): 1, 4
- fermentation to 2-methylbutanoate: 1, 1
- beta-alanine biosynthesis II: 1, 2
- acyl-CoA hydrolysis: 1, 1
- thiamine salvage I: 1, 1
- thiamine diphosphate biosynthesis IV (eukaryotes): 1, 1
- 3-dimethylallyl-4-hydroxybenzoate biosynthesis: 1, 1
- L-phenylalanine biosynthesis III (cytosolic, plants): 1, 1
- glycogen degradation II: 1, 1
- streptomycin biosynthesis: 1, 1
- starch degradation III: 1, 1
- starch degradation V: 1, 1
- dissimilatory sulfate reduction II (to thiosulfate): 1, 2
- dissimilatory sulfate reduction I (to hydrogen sufide)): 1, 2
- assimilatory sulfate reduction II: 1, 2
- sulfite oxidation III: 1, 2
- nicotine degradation II (pyrrolidine pathway): 1, 1
- N-methylpyrrolidone degradation: 1, 1
- 4-aminobutanoate degradation IV: 1, 1
- superpathway of phospholipid biosynthesis II (plants): 1, 1
- phosphatidylethanolamine biosynthesis I: 1, 1
- pyruvate fermentation to acetate VI: 1, 2
- sulfolactate degradation II: 1, 3
- sulfoacetaldehyde degradation I: 1, 3
- sucrose biosynthesis III: 1, 1
- spermine and spermidine degradation I: 1, 1
- Methanobacterium thermoautotrophicum biosynthetic metabolism: 1, 1
- superpathway of coenzyme A biosynthesis III (mammals): 1, 1
- phosphopantothenate biosynthesis II: 1, 1
- D-sorbitol degradation II: 1, 2
- L-sorbose degradation: 1, 2
- syringate degradation: 1, 1
- methylgallate degradation: 1, 1
- protocatechuate degradation I (meta-cleavage pathway): 1, 1
- seleno-amino acid biosynthesis (plants): 1, 1
- superpathway of ornithine degradation: 1, 1
- putrescine biosynthesis III: 1, 1
- sedoheptulose bisphosphate bypass: 1, 1
- zwittermicin A biosynthesis: 1, 1
- 2'-deoxymugineic acid phytosiderophore biosynthesis: 1, 1
- S-adenosyl-L-methionine biosynthesis: 1, 1
- ethylene biosynthesis I (plants): 1, 1
- L-methionine degradation I (to L-homocysteine): 1, 1
- aldoxime degradation: 1, 1
- CMP-N-acetylneuraminate biosynthesis I (eukaryotes): 1, 1
- N-acetylglucosamine degradation II: 1, 1
- anthranilate degradation II (aerobic): 1, 1
- S-methyl-L-methionine cycle: 1, 1
- S-methyl-5'-thioadenosine degradation I: 1, 1
- S-methyl-5'-thioadenosine degradation IV: 1, 1
- propanoyl CoA degradation I: 1, 1
- methanol oxidation to formaldehyde II: 1, 1
- D-mannose degradation: 1, 1
- mannitol degradation II: 1, 1
- mannitol degradation I: 1, 1
- glycolate and glyoxylate degradation II: 1, 1
- L-lysine degradation X: 1, 1
- L-lysine degradation I: 1, 1
- bisucaberin biosynthesis: 1, 1
- desferrioxamine E biosynthesis: 1, 1
- desferrioxamine B biosynthesis: 1, 1
- lupanine biosynthesis: 1, 1
- aminopropylcadaverine biosynthesis: 1, 1
- cholesterol biosynthesis III (via desmosterol): 1, 1
- cholesterol biosynthesis I: 1, 1
- zymosterol biosynthesis: 1, 1